UMP biosynthesis II in Bifidobacterium animalis
Subsystem of YL2 (AGStecher/OMM12-Resource), a genome-scale metabolic model of Bifidobacterium animalis. It holds 11 reactions and 7 genes.

1. hydrogen-carbonate:L-glutamine amido-ligase (ADP-forming, carbamate-phosphorylating) (rxn00414_c0), EC 6.3.5.5, 2.7.2.9
   H2O + 2 ATP + L-Glutamine + H2CO3 → 2 H+ + 2 ADP + Phosphate + L-Glutamate + Carbamoylphosphate  (cytosol)
   Genes: QQQ90333_1 and QQQ90334_1

2. Carbamoyl-phosphate:L-aspartate carbamoyltransferase (rxn01018_c0), EC 2.1.3.2
   Carbamoylphosphate + L-Aspartate ⇌ H+ + Phosphate + N-Carbamoyl-L-aspartate  (cytosol)
   Genes: QQQ91098_1

3. (S)-Dihydroorotate amidohydrolase (rxn01465_c0), EC 3.5.2.3
   H2O + S-Dihydroorotate ⇌ H+ + N-Carbamoyl-L-aspartate  (cytosol)
   Genes: QQQ90128_1

4. rxn07456 (rxn07456_c0), EC 6.3.5.5, 2.7.2.9
   2 ATP + NH3 + H2CO3 → 2 H+ + 2 ADP + Phosphate + Carbamoylphosphate  (cytosol)
   Genes: QQQ90333_1 and QQQ90334_1

5. (S)-dihydroorotate:quinone oxidoreductase (rxn08335_c0), EC 1.3.98.1, 1.3.3.1
   S-Dihydroorotate + Ubiquinone-8 → Orotate + Ubiquinol-8  (cytosol)
   Genes: QQQ90131_1

6. Orotidine-5'-phosphate:diphosphate phospho-alpha-D-ribosyl-transferase (rxn01362_c0), EC 2.4.2.10
   PRPP + Orotate → H+ + PPi + Orotidylic acid  (cytosol)
   Genes: QQQ90132_1

7. orotidine-5'-phosphate carboxy-lyase (UMP-forming) (rxn00710_c0), EC 4.1.1.23
   H+ + Orotidylic acid → CO2 + UMP  (cytosol)
   Genes: QQQ90129_1

8. dihydroorotic acid (menaquinone-8) (rxn08336_c0), EC 1.3.98.1, 1.3.3.1
   S-Dihydroorotate + Menaquinone 8 → Orotate + Menaquinol 8  (cytosol)
   Genes: QQQ90131_1

9. 5-fluorouridine monophosphate:diphosphate phospho-alpha-D-ribosyl-transferase (rxn11759_c0), EC 2.4.2.10
   PRPP + 5-FU → PPi + 5-Fluorouridine monophosphate  (cytosol)
   Genes: QQQ90132_1

10. Fumarate dependent DHORD (rxn13251_c0), EC 1.3.98.1, 1.3.3.1
   Fumarate + S-Dihydroorotate → Succinate + Orotate  (cytosol)
   Genes: QQQ90131_1

11. Dihydroorotate dehydrogenase (rxn27812_c0), EC 1.3.98.1, 1.3.3.1
   O2 + S-Dihydroorotate → H2O2 + Orotate  (cytosol)
   Genes: QQQ90131_1

Genes: QQQ90333_1, QQQ90334_1, QQQ90129_1, QQQ91098_1, QQQ90132_1, QQQ90128_1, QQQ90131_1